EcuniculiEC1 (maureencarey/paradigm): Fatty Acid Metabolism
Organism: an organism or community that the file does not name
3 reactions and 2 genes.
The model file names no subsystems; reactions are grouped by the subsystem or pathway that their identifiers have in BiGG, VMH, KEGG or MetaCyc, so a group may be only a fragment of its pathway.

- ATP + Coniferonic acid (18:4(5Z,9Z,12Z,15Z)) + CoA -> AMP + Coniferonyl-coa + H+ + Diphosphate in the cytosol. Coniferonic acid:CoA ligase (AMP-forming), encoded by AEWD_100810-t26_1-p1 or AEWD_100830-t26_1-p1.
- ATP + CoA + Tetradecenoate (n-C14:1) -> AMP + Diphosphate + Tetradecenoyl-CoA (n-C14:1CoA) in the cytosol. Fatty acid  CoA ligase  tetradecenoate (EC 6.2.1.3), encoded by AEWD_100810-t26_1-p1.
- ATP + CoA + Pinolenic acid (18:3(5Z,9Z,12Z)) -> AMP + Pinolenyl-coa + Diphosphate in the cytosol. Pinolenic acid:CoA ligase (AMP-forming), encoded by AEWD_100810-t26_1-p1 or AEWD_100830-t26_1-p1.